A KEGG organism pathway
Organism: Burkholderia mallei 6 (Prokaryotes > Bacteria > Betaproteobacteria > Burkholderia)
Derived from the reference map by orthology, which does not show that the pathway is active here.

## Reaction sequence 1
(1) Phosphatidylethanolamine => Phosphatidyl-N-methylethanolamine. S-Adenosyl-L-methionine + Phosphatidylethanolamine <=> S-Adenosyl-L-homocysteine + Phosphatidyl-N-methylethanolamine (R02056, EC 2.1.1.17). Catalysed by phosphatidylethanolamine/phosphatidyl-N-methylethanolamine N-methyltransferase: DM78_1025.
(2) Phosphatidyl-N-methylethanolamine => Phosphatidyl-N-dimethylethanolamine. S-Adenosyl-L-methionine + Phosphatidyl-N-methylethanolamine <=> S-Adenosyl-L-homocysteine + Phosphatidyl-N-dimethylethanolamine (R03424, EC 2.1.1.71). Catalysed by phosphatidylethanolamine/phosphatidyl-N-methylethanolamine N-methyltransferase: DM78_1025.
(3) Phosphatidyl-N-dimethylethanolamine => Phosphatidylcholine. S-Adenosyl-L-methionine + Phosphatidyl-N-dimethylethanolamine <=> S-Adenosyl-L-homocysteine + Phosphatidylcholine (R01320, EC 2.1.1.71). Catalysed by phosphatidylethanolamine/phosphatidyl-N-methylethanolamine N-methyltransferase: DM78_1025.

## Reaction sequence 2
(1) Phosphatidate => CDP-diacylglycerol. CTP + Phosphatidate <=> Diphosphate + CDP-diacylglycerol (R01799, EC 2.7.7.41). Catalysed by phosphatidate cytidylyltransferase: DM78_1865.
(2) CDP-diacylglycerol => Phosphatidylserine. CDP-diacylglycerol + L-Serine <=> CMP + Phosphatidylserine (R01800, EC 2.7.8.8). Catalysed by CDP-diacylglycerol---serine O-phosphatidyltransferase: pssA (DM78_2386).
(3) Phosphatidylserine => Phosphatidylethanolamine. Phosphatidylserine <=> Phosphatidylethanolamine + CO2 (R02055, EC 4.1.1.65). Catalysed by phosphatidylserine decarboxylase: DM78_2387, DM78_4380.

## Further reactions
* 1,2-Diacyl-sn-glycerol => Phosphatidate. ATP + 1,2-Diacyl-sn-glycerol <=> ADP + Phosphatidate (R02240, EC 2.7.1.107). Catalysed by diacylglycerol kinase (ATP): DM78_2397.
* Phosphatidylcholine => Choline phosphate + 1,2-Diacyl-sn-glycerol. Phosphatidylcholine + H2O <=> 1,2-Diacyl-sn-glycerol + Choline phosphate (R01312, EC 3.1.4.3). Catalysed by phospholipase C: DM78_1170, DM78_1330, DM78_3175, DM78_3682.
* sn-Glycero-3-phosphocholine => sn-Glycerol 3-phosphate + Choline. sn-Glycero-3-phosphocholine + H2O <=> Choline + sn-Glycerol 3-phosphate (R01030, EC 3.1.4.46). Catalysed by glycerophosphoryl diester phosphodiesterase: ugpQ (DM78_125), DM78_2595.
* sn-Glycerol 3-phosphate <=> Glycerone phosphate. sn-Glycerol 3-phosphate + NAD+ <=> Glycerone phosphate + NADH + H+ (R00842, EC 1.1.1.94). Catalysed by glycerol-3-phosphate dehydrogenase (NAD(P)+): DM78_2946.
* 1-Acyl-sn-glycerol 3-phosphate => Phosphatidate. Phosphatidate + CoA <=> 1-Acyl-sn-glycerol 3-phosphate + Acyl-CoA (R02241, EC 2.3.1.51). Catalysed by 1-acyl-sn-glycerol-3-phosphate acyltransferase: DM78_2571, DM78_375.
* sn-Glycerol 3-phosphate <=> Glycerone phosphate. sn-Glycerol 3-phosphate + NADP+ <=> Glycerone phosphate + NADPH + H+ (R00844, EC 1.1.1.94). Catalysed by glycerol-3-phosphate dehydrogenase (NAD(P)+): DM78_2946.
* sn-Glycerol 3-phosphate <=> Glycerone phosphate. sn-Glycerol 3-phosphate + FAD <=> Glycerone phosphate + FADH2 (R00848, EC 1.1.5.3). Catalysed by glycerol-3-phosphate dehydrogenase: DM78_352.
* sn-Glycerol 3-phosphate => 1-Acyl-sn-glycerol 3-phosphate. Acyl phosphate + sn-Glycerol 3-phosphate <=> 1-Acyl-sn-glycerol 3-phosphate + Orthophosphate (R12241, EC 2.3.1.275). Catalysed by acyl phosphate:glycerol-3-phosphate acyltransferase: plsY (DM78_228).
* Phosphatidylethanolamine => Ethanolamine phosphate + 1,2-Diacyl-sn-glycerol. Phosphatidylethanolamine + H2O <=> 1,2-Diacyl-sn-glycerol + Ethanolamine phosphate (R02052, EC 3.1.4.3). Catalysed by phospholipase C: DM78_1170, DM78_1330, DM78_3175, DM78_3682.
* Ethanolamine <=> Acetaldehyde. Ethanolamine <=> Acetaldehyde + Ammonia (R00749, EC 4.3.1.7). Catalysed by ethanolamine ammonia-lyase large subunit: DM78_42; ethanolamine ammonia-lyase small subunit: DM78_41.
* sn-Glycero-3-phosphoethanolamine => Ethanolamine + sn-Glycerol 3-phosphate. sn-Glycero-3-phosphoethanolamine + H2O <=> Ethanolamine + sn-Glycerol 3-phosphate (R01470, EC 3.1.4.46). Catalysed by glycerophosphoryl diester phosphodiesterase: ugpQ, DM78_2595.
* CDP-diacylglycerol => Phosphatidylglycerophosphate. CDP-diacylglycerol + sn-Glycerol 3-phosphate <=> CMP + Phosphatidylglycerophosphate (R01801, EC 2.7.8.5). Catalysed by CDP-diacylglycerol---glycerol-3-phosphate 3-phosphatidyltransferase: pgsA (DM78_1149).
* Phosphatidylglycerophosphate => Phosphatidylglycerol. Phosphatidylglycerophosphate + H2O <=> Phosphatidylglycerol + Orthophosphate (R02029, EC 3.1.3.27). Catalysed by phosphatidylglycerophosphatase A: DM78_651.
* Phosphatidylglycerol => 1,2-Diacyl-sn-glycerol + 1,2-Diacyl-sn-glycerol. Phosphatidylglycerol + H2O <=> 1,2-Diacyl-sn-glycerol + sn-Glycerol 3-phosphate (R02027, EC 3.1.4.3). Catalysed by phospholipase C: DM78_1170, DM78_1330, DM78_3175, DM78_3682.
* Phosphatidylglycerol => Cardiolipin. 2 Phosphatidylglycerol <=> Cardiolipin + Glycerol (R07390, EC 2.7.8.-). Catalysed by cardiolipin synthase A/B: cls (DM78_1884), DM78_395.
* Phosphatidylglycerol => Cardiolipin. Phosphatidylglycerol + Phosphatidylethanolamine <=> Cardiolipin + Ethanolamine (R11062, EC 2.7.8.-). Catalysed by cardiolipin synthase C: DM78_4648.

The pathway described above: Glycerophospholipid metabolism - Burkholderia mallei 6
KEGG pathway bmae00564
Class: Metabolism > Lipid metabolism

## Modules complete in this genome
* Phosphatidylcholine (PC) biosynthesis, PE => PC (M00091)
* Phosphatidylethanolamine (PE) biosynthesis, PA => PS => PE (M00093)
